One subsystem of Gut microbiome atlas model msp_1456c, a genome-scale metabolic model of Porphyromonas endodontalis (metagenomic species pangenome msp_1456c): 106 reactions.
The model file names no subsystems; reactions are grouped by the subsystem or pathway that their identifiers have in BiGG, VMH, KEGG or MetaCyc, so a group may be only a fragment of its pathway.

1. t_Cl
   Cl- [boundary] <=> Cl- [cytosol]

2. t_Sulfate
   Sulfate [boundary] <=> Sulfate [cytosol]

3. t_Cu2+
   Cu2+ [boundary] <=> Cu2+ [cytosol]

4. t_Mg
   Mg [boundary] <=> Mg [cytosol]

5. t_Ca2+
   Ca2+ [boundary] <=> Ca2+ [cytosol]

6. t_NH3
   NH3 [boundary] <=> NH3 [cytosol]

7. t_H2O
   H2O [boundary] <=> H2O [cytosol]

8. t_Biomass
   Biomass [boundary] <=> Biomass [cytosol]

9. t_Butyrate
   Butyrate [boundary] <=> Butyrate [cytosol]

10. t_D-Lactate
   D-Lactate [boundary] <=> D-Lactate [cytosol]

11. t_Ethanol
   Ethanol [boundary] <=> Ethanol [cytosol]

12. t_Formate
   Formate [boundary] <=> Formate [cytosol]

13. t_Phosphate
   Phosphate [boundary] <=> Phosphate [cytosol]

14. t_Propionate
   Propionate [boundary] <=> Propionate [cytosol]

15. t_O2
   O2 [boundary] <=> O2 [cytosol]

16. t_D-Glucose
   D-Glucose [boundary] <=> D-Glucose [cytosol]

17. t_CO2
   CO2 [boundary] <=> CO2 [cytosol]

18. t_Acetate
   Acetate [boundary] <=> Acetate [cytosol]

19. t_Succinate
   Succinate [boundary] <=> Succinate [cytosol]

20. t_H2S
   H2S [boundary] <=> H2S [cytosol]

21. t_Fe2
   Fe2+ [boundary] <=> Fe2+ [cytosol]

22. t_fe3
   fe3 [boundary] <=> fe3 [cytosol]

23. t_Acetaldehyde
   Acetaldehyde [boundary] <=> Acetaldehyde [cytosol]

24. t_Adenosine
   Adenosine [boundary] <=> Adenosine [cytosol]

25. t_AMP
   AMP [boundary] <=> AMP [cytosol]

26. t_BIOT
   BIOT [boundary] <=> BIOT [cytosol]

27. t_Cytidine
   Cytidine [boundary] <=> Cytidine [cytosol]

28. t_DAlanine
   D-Alanine [boundary] <=> D-Alanine [cytosol]

29. t_Deoxyadenosine
   Deoxyadenosine [boundary] <=> Deoxyadenosine [cytosol]

30. t_Deoxyguanosine
   Deoxyguanosine [boundary] <=> Deoxyguanosine [cytosol]

31. t_Deoxyinosine
   Deoxyinosine [boundary] <=> Deoxyinosine [cytosol]

32. t_Deoxyuridine
   Deoxyuridine [boundary] <=> Deoxyuridine [cytosol]

33. t_DRibose
   D-Ribose [boundary] <=> D-Ribose [cytosol]

34. t_DSerine
   D-Serine [boundary] <=> D-Serine [cytosol]

35. t_Glycerol
   Glycerol [boundary] <=> Glycerol [cytosol]

36. t_GSH
   GSH [boundary] <=> GSH [cytosol]

37. t_Guanine
   Guanine [boundary] <=> Guanine [cytosol]

38. t_Heme
   Heme [boundary] <=> Heme [cytosol]

39. t_Homocysteine
   Homocysteine [boundary] <=> Homocysteine [cytosol]

40. t_HYXN
   HYXN [boundary] <=> HYXN [cytosol]

41. t_Inosine
   Inosine [boundary] <=> Inosine [cytosol]

42. t_LAlanine
   L-Alanine [boundary] <=> L-Alanine [cytosol]

43. t_LArginine
   L-Arginine [boundary] <=> L-Arginine [cytosol]

44. t_LAsparagine
   L-Asparagine [boundary] <=> L-Asparagine [cytosol]

45. t_LAspartate
   L-Aspartate [boundary] <=> L-Aspartate [cytosol]

46. t_LCysteine
   L-Cysteine [boundary] <=> L-Cysteine [cytosol]

47. t_LGlutamate
   L-Glutamate [boundary] <=> L-Glutamate [cytosol]

48. t_LGlutamine
   L-Glutamine [boundary] <=> L-Glutamine [cytosol]

49. t_LHistidine
   L-Histidine [boundary] <=> L-Histidine [cytosol]

50. t_LIsoleucine
   L-Isoleucine [boundary] <=> L-Isoleucine [cytosol]

51. t_LLeucine
   L-Leucine [boundary] <=> L-Leucine [cytosol]

52. t_LLysine
   L-Lysine [boundary] <=> L-Lysine [cytosol]

53. t_LMethionine
   L-Methionine [boundary] <=> L-Methionine [cytosol]

54. t_LPhenylalanine
   L-Phenylalanine [boundary] <=> L-Phenylalanine [cytosol]

55. t_LThreonine
   L-Threonine [boundary] <=> L-Threonine [cytosol]

56. t_LTryptophan
   L-Tryptophan [boundary] <=> L-Tryptophan [cytosol]

57. t_LTyrosine
   L-Tyrosine [boundary] <=> L-Tyrosine [cytosol]

58. t_LValine
   L-Valine [boundary] <=> L-Valine [cytosol]

59. t_Niacin
   Niacin [boundary] <=> Niacin [cytosol]

60. t_Ornithine
   Ornithine [boundary] <=> Ornithine [cytosol]

61. t_PPi
   PPi [boundary] <=> PPi [cytosol]

62. t_Pyridoxol
   Pyridoxol [boundary] <=> Pyridoxol [cytosol]

63. t_XAN
   XAN [boundary] <=> XAN [cytosol]

64. t_5Deoxyadenosine
   5'-Deoxyadenosine [boundary] <=> 5'-Deoxyadenosine [cytosol]

65. t_Acetoacetate
   Acetoacetate [boundary] <=> Acetoacetate [cytosol]

66. t_Carnosine
   Carnosine [boundary] <=> Carnosine [cytosol]

67. t_CysGly
   Cys-Gly [boundary] <=> Cys-Gly [cytosol]

68. t_Glycine
   Glycine [boundary] <=> Glycine [cytosol]

69. t_LProline
   L-Proline [boundary] <=> L-Proline [cytosol]

70. t_Methanol
   Methanol [boundary] <=> Methanol [cytosol]

71. t_NAcetylDglucosamine
   N-Acetyl-D-glucosamine [boundary] <=> N-Acetyl-D-glucosamine [cytosol]

72. t_PM
   PM [boundary] <=> PM [cytosol]

73. t_Putrescine
   Putrescine [boundary] <=> Putrescine [cytosol]

74. t_Pyridoxal
   Pyridoxal [boundary] <=> Pyridoxal [cytosol]

75. t_Riboflavin
   Riboflavin [boundary] <=> Riboflavin [cytosol]

76. t_Spermidine
   Spermidine [boundary] <=> Spermidine [cytosol]

77. t_Taurine
   Taurine [boundary] <=> Taurine [cytosol]

78. t_Thiamin
   Thiamin [boundary] <=> Thiamin [cytosol]

79. t_Uracil
   Uracil [boundary] <=> Uracil [cytosol]

80. t_Uridine
   Uridine [boundary] <=> Uridine [cytosol]

81. t_Mn2+
   Mn2+ [boundary] <=> Mn2+ [cytosol]

82. t_Fumarate
   Fumarate [boundary] <=> Fumarate [cytosol]

83. t_Oxidized glutathione
   Oxidized glutathione [boundary] <=> Oxidized glutathione [cytosol]

84. t_Adenine
   Adenine [boundary] <=> Adenine [cytosol]

85. t_Nicotinamide
   Nicotinamide [boundary] <=> Nicotinamide [cytosol]

86. t_Co2+
   Co2+ [boundary] <=> Co2+ [cytosol]

87. t_D-Glutamate
   D-Glutamate [boundary] <=> D-Glutamate [cytosol]

88. t_Chorismate
   Chorismate [boundary] <=> Chorismate [cytosol]

89. t_Folate
   Folate [boundary] <=> Folate [cytosol]

90. t_Siroheme
   Siroheme [boundary] <=> Siroheme [cytosol]

91. t_2-Oxobutyrate
   2-Oxobutyrate [boundary] <=> 2-Oxobutyrate [cytosol]

92. t_ABEE
   ABEE [boundary] <=> ABEE [cytosol]

93. t_H+
   H+ [boundary] <=> H+ [cytosol]

94. t_indol
   indol [boundary] <=> indol [cytosol]

95. t_Nicotinamide ribonucleotide
   Nicotinamide ribonucleotide [boundary] <=> Nicotinamide ribonucleotide [cytosol]

96. t_PAN
   PAN [boundary] <=> PAN [cytosol]

97. t_Pyridoxal phosphate
   Pyridoxal phosphate [boundary] <=> Pyridoxal phosphate [cytosol]

98. t_Zn2+
   Zn2+ [boundary] <=> Zn2+ [cytosol]

99. t_meso-2,6-Diaminopimelate
   meso-2,6-Diaminopimelate [boundary] <=> meso-2,6-Diaminopimelate [cytosol]

100. t_L-Serine
   L-Serine [boundary] <=> L-Serine [cytosol]

101. t_L-Fucose
   L-Fucose [boundary] <=> L-Fucose [cytosol]

102. t_octanoate
   octanoate [boundary] <=> octanoate [cytosol]

103. t_Isovaleric_acid
   Isovaleric acid [boundary] <=> Isovaleric acid [cytosol]

104. t_H2O2
   H2O2 [boundary] <=> H2O2 [cytosol]

105. NADH:ubiquinone oxidoreductase, EC 1.6.5.3, 1.6.99.3
   QH2 [cytosol] => Q [cytosol] + 2 H+ [extracellularC]

106. t_Sulfite
   Sulfite [boundary] <=> Sulfite [cytosol]

Subsystem: Transport